A KEGG organism pathway
Organism: Staphylococcus aureus subsp. aureus FDAARGOS_5 (Prokaryotes > Bacteria > Bacilli > Staphylococcus)
Projected from a reference pathway through KEGG orthologs, so not all of it need apply to this organism.

Reaction sequence 1
(1) Chorismate <=> Isochorismate (R01717, EC 5.4.4.2). Catalysed by menaquinone-specific isochorismate synthase: X998_1042.
(2) Isochorismate => 2-Succinyl-5-enolpyruvyl-6-hydroxy-3-cyclohexene-1-carboxylate. Isochorismate + 2-Oxoglutarate <=> 2-Succinyl-5-enolpyruvyl-6-hydroxy-3-cyclohexene-1-carboxylate + CO2 (R08165, EC 2.2.1.9). Catalysed by 2-succinyl-5-enolpyruvyl-6-hydroxy-3-cyclohexene-1-carboxylate synthase: X998_1043.
(3) 2-Succinyl-5-enolpyruvyl-6-hydroxy-3-cyclohexene-1-carboxylate => (1R,6R)-6-Hydroxy-2-succinylcyclohexa-2,4-diene-1-carboxylate. 2-Succinyl-5-enolpyruvyl-6-hydroxy-3-cyclohexene-1-carboxylate <=> (1R,6R)-6-Hydroxy-2-succinylcyclohexa-2,4-diene-1-carboxylate + Pyruvate (R08166, EC 4.2.99.20). Catalysed by 2-succinyl-6-hydroxy-2,4-cyclohexadiene-1-carboxylate synthase: menH (X998_1044).
(4) (1R,6R)-6-Hydroxy-2-succinylcyclohexa-2,4-diene-1-carboxylate => 2-Succinylbenzoate. 2-Succinylbenzoate + H2O <=> (1R,6R)-6-Hydroxy-2-succinylcyclohexa-2,4-diene-1-carboxylate (R04031, EC 4.2.1.113). Catalysed by o-succinylbenzoate synthase: menC (X998_1809).
(5) 2-Succinylbenzoate => 2-Succinylbenzoyl-CoA. ATP + 2-Succinylbenzoate + CoA <=> AMP + Diphosphate + 2-Succinylbenzoyl-CoA (R04030, EC 6.2.1.26). Catalysed by o-succinylbenzoate---CoA ligase: menE (X998_1810).
(6) 2-Succinylbenzoyl-CoA <=> 1,4-Dihydroxy-2-naphthoyl-CoA. 2-Succinylbenzoyl-CoA <=> 1,4-Dihydroxy-2-naphthoyl-CoA + H2O (R07263, EC 4.1.3.36). Catalysed by naphthoate synthase: X998_1045.
(7) 1,4-Dihydroxy-2-naphthoyl-CoA => 1,4-Dihydroxy-2-naphthoate. 1,4-Dihydroxy-2-naphthoyl-CoA + H2O <=> 1,4-Dihydroxy-2-naphthoate + CoA (R07262, EC 3.1.2.28). Catalysed by 1,4-dihydroxy-2-naphthoyl-CoA hydrolase: X998_0922.
(8) 1,4-Dihydroxy-2-naphthoate + all-trans-Polyprenyl diphosphate => Demethylmenaquinol. all-trans-Polyprenyl diphosphate + 1,4-Dihydroxy-2-naphthoate <=> Demethylmenaquinol + Diphosphate + CO2 (R10757, EC 2.5.1.74). Catalysed by 1,4-dihydroxy-2-naphthoate polyprenyltransferase: X998_1041.
(9) Demethylmenaquinol => Menaquinol. Demethylmenaquinol + S-Adenosyl-L-methionine <=> Menaquinol + S-Adenosyl-L-homocysteine (R09736, EC 2.1.1.163). Catalysed by demethylmenaquinone methyltransferase / 2-methoxy-6-polyprenyl-1,4-benzoquinol methylase: X998_1478.

Further reactions
2-Methoxy-6-all-trans-polyprenyl-1,4-benzoquinol => 5-Methoxy-2-methyl-3-(all-trans-polyprenyl)benzene-1,4-diol. S-Adenosyl-L-methionine + 2-Methoxy-6-all-trans-polyprenyl-1,4-benzoquinol <=> S-Adenosyl-L-homocysteine + 5-Methoxy-2-methyl-3-(all-trans-polyprenyl)benzene-1,4-diol (R09737, EC 2.1.1.201). Catalysed by demethylmenaquinone methyltransferase / 2-methoxy-6-polyprenyl-1,4-benzoquinol methylase: X998_1478.
2-Polyprenyl-6-methoxy-1,4-benzoquinone + S-Adenosyl-L-methionine <=> 2-Polyprenyl-3-methyl-6-methoxy-1,4-benzoquinone + S-Adenosyl-L-homocysteine (R08774). Catalysed by demethylmenaquinone methyltransferase / 2-methoxy-6-polyprenyl-1,4-benzoquinol methylase: X998_1478.

The pathway described above: Ubiquinone and other terpenoid-quinone biosynthesis - Staphylococcus aureus subsp. aureus FDAARGOS_5
KEGG pathway sauf00130
Class: Metabolism > Metabolism of cofactors and vitamins

Ubiquinone (UQ), also called coenzyme Q, and plastoquinone (PQ) are electron carriers in oxidative phosphorylation and photosynthesis, respectively. The quinoid nucleus of ubiquinone is derived from the shikimate pathway; 4-hydroxybenzoate is directly formed from chorismate in bacteria, while it can be formed from either chorismate or tyrosine in yeast. The following biosynthesis of terpenoid moiety involves reactions of prenylation, decarboxylation, and three hydroxylations alternating with three methylations. The order of these reactions are somewhat different between bacteria and yeast. Phylloquinone (vitamin K1), menaquinone (vitamin K2), and tocopherol (vitamin E) are fat-soluble vitamins. Phylloquinone is a compound present in all photosynthetic plants serving as a cofactor for photosystem I-mediated electron transport. Menaquinone is an obligatory component of the electron-transfer pathway in bacteria.

Modules complete in this genome
Menaquinone biosynthesis, chorismate (+ polyprenyl-PP) => menaquinol (M00116)
